# Microsomal triglyceride transfer protein large subunit (gene MTTP, UniProt P55157, HMDBP01619, locus 4q24) (part 28 of 35)

Organism: Homo sapiens

## Associated metabolites
TG(18:3(6Z,9Z,12Z)/20:5(5Z,8Z,11Z,14Z,17Z)/22:4(7Z,10Z,13Z,16Z)) (PMID 7545943); TG(18:3(6Z,9Z,12Z)/20:5(5Z,8Z,11Z,14Z,17Z)/22:5(4Z,7Z,10Z,13Z,16Z)) (PMID 7545943); TG(18:3(6Z,9Z,12Z)/20:5(5Z,8Z,11Z,14Z,17Z)/18:3(9Z,12Z,15Z)) (PMID 7545943); TG(18:3(6Z,9Z,12Z)/20:5(5Z,8Z,11Z,14Z,17Z)/18:4(6Z,9Z,12Z,15Z)) (PMID 7545943); TG(18:3(6Z,9Z,12Z)/20:5(5Z,8Z,11Z,14Z,17Z)/20:4(8Z,11Z,14Z,17Z)) (PMID 7545943); TG(18:3(6Z,9Z,12Z)/20:5(5Z,8Z,11Z,14Z,17Z)/20:5(5Z,8Z,11Z,14Z,17Z)) (PMID 7545943); TG(18:3(6Z,9Z,12Z)/20:5(5Z,8Z,11Z,14Z,17Z)/22:5(7Z,10Z,13Z,16Z,19Z)) (PMID 7545943); TG(18:3(6Z,9Z,12Z)/20:5(5Z,8Z,11Z,14Z,17Z)/22:6(4Z,7Z,10Z,13Z,16Z,19Z)) (PMID 7545943); TG(18:3(6Z,9Z,12Z)/20:5(5Z,8Z,11Z,14Z,17Z)/O-18:0) (PMID 7545943); TG(18:3(6Z,9Z,12Z)/22:5(7Z,10Z,13Z,16Z,19Z)/18:3(6Z,9Z,12Z)) (PMID 7545943); TG(18:3(6Z,9Z,12Z)/22:5(7Z,10Z,13Z,16Z,19Z)/20:2n6) (PMID 7545943); TG(18:3(6Z,9Z,12Z)/22:5(7Z,10Z,13Z,16Z,19Z)/20:3n6) (PMID 7545943); TG(18:3(6Z,9Z,12Z)/22:5(7Z,10Z,13Z,16Z,19Z)/20:4(5Z,8Z,11Z,14Z)) (PMID 7545943); TG(18:3(6Z,9Z,12Z)/22:5(7Z,10Z,13Z,16Z,19Z)/22:2(13Z,16Z)) (PMID 7545943); TG(18:3(6Z,9Z,12Z)/22:5(7Z,10Z,13Z,16Z,19Z)/22:4(7Z,10Z,13Z,16Z)) (PMID 7545943); TG(18:3(6Z,9Z,12Z)/22:5(7Z,10Z,13Z,16Z,19Z)/22:5(4Z,7Z,10Z,13Z,16Z)) (PMID 7545943); TG(18:3(6Z,9Z,12Z)/22:5(7Z,10Z,13Z,16Z,19Z)/18:3(9Z,12Z,15Z)) (PMID 7545943); TG(18:3(6Z,9Z,12Z)/22:5(7Z,10Z,13Z,16Z,19Z)/18:4(6Z,9Z,12Z,15Z)) (PMID 7545943); TG(18:3(6Z,9Z,12Z)/22:5(7Z,10Z,13Z,16Z,19Z)/20:4(8Z,11Z,14Z,17Z)) (PMID 7545943); TG(18:3(6Z,9Z,12Z)/22:5(7Z,10Z,13Z,16Z,19Z)/20:5(5Z,8Z,11Z,14Z,17Z)) (PMID 7545943); TG(18:3(6Z,9Z,12Z)/22:5(7Z,10Z,13Z,16Z,19Z)/22:5(7Z,10Z,13Z,16Z,19Z)) (PMID 7545943); TG(18:3(6Z,9Z,12Z)/22:5(7Z,10Z,13Z,16Z,19Z)/22:6(4Z,7Z,10Z,13Z,16Z,19Z)) (PMID 7545943); TG(18:3(6Z,9Z,12Z)/22:5(7Z,10Z,13Z,16Z,19Z)/O-18:0) (PMID 7545943); TG(18:3(6Z,9Z,12Z)/22:6(4Z,7Z,10Z,13Z,16Z,19Z)/18:3(6Z,9Z,12Z)) (PMID 7545943); TG(18:3(6Z,9Z,12Z)/22:6(4Z,7Z,10Z,13Z,16Z,19Z)/20:2n6) (PMID 7545943); TG(18:3(6Z,9Z,12Z)/22:6(4Z,7Z,10Z,13Z,16Z,19Z)/20:3n6) (PMID 7545943); TG(18:3(6Z,9Z,12Z)/22:6(4Z,7Z,10Z,13Z,16Z,19Z)/20:4(5Z,8Z,11Z,14Z)) (PMID 7545943); TG(18:3(6Z,9Z,12Z)/22:6(4Z,7Z,10Z,13Z,16Z,19Z)/22:2(13Z,16Z)) (PMID 7545943); TG(18:3(6Z,9Z,12Z)/22:6(4Z,7Z,10Z,13Z,16Z,19Z)/22:4(7Z,10Z,13Z,16Z)) (PMID 7545943); TG(18:3(6Z,9Z,12Z)/22:6(4Z,7Z,10Z,13Z,16Z,19Z)/22:5(4Z,7Z,10Z,13Z,16Z)) (PMID 7545943); TG(18:3(6Z,9Z,12Z)/22:6(4Z,7Z,10Z,13Z,16Z,19Z)/18:3(9Z,12Z,15Z)) (PMID 7545943); TG(18:3(6Z,9Z,12Z)/22:6(4Z,7Z,10Z,13Z,16Z,19Z)/18:4(6Z,9Z,12Z,15Z)) (PMID 7545943); TG(18:3(6Z,9Z,12Z)/22:6(4Z,7Z,10Z,13Z,16Z,19Z)/20:4(8Z,11Z,14Z,17Z)) (PMID 7545943); TG(18:3(6Z,9Z,12Z)/22:6(4Z,7Z,10Z,13Z,16Z,19Z)/20:5(5Z,8Z,11Z,14Z,17Z)) (PMID 7545943); TG(18:3(6Z,9Z,12Z)/22:6(4Z,7Z,10Z,13Z,16Z,19Z)/22:5(7Z,10Z,13Z,16Z,19Z)) (PMID 7545943); TG(18:3(6Z,9Z,12Z)/22:6(4Z,7Z,10Z,13Z,16Z,19Z)/22:6(4Z,7Z,10Z,13Z,16Z,19Z)) (PMID 7545943); TG(18:3(6Z,9Z,12Z)/22:6(4Z,7Z,10Z,13Z,16Z,19Z)/O-18:0) (PMID 7545943); TG(18:3(6Z,9Z,12Z)/O-18:0/18:3(6Z,9Z,12Z)) (PMID 7545943); TG(18:3(6Z,9Z,12Z)/O-18:0/20:2n6) (PMID 7545943); TG(18:3(6Z,9Z,12Z)/O-18:0/20:3n6) (PMID 7545943); TG(18:3(6Z,9Z,12Z)/O-18:0/20:4(5Z,8Z,11Z,14Z)) (PMID 7545943); TG(18:3(6Z,9Z,12Z)/O-18:0/22:2(13Z,16Z)) (PMID 7545943); TG(18:3(6Z,9Z,12Z)/O-18:0/22:4(7Z,10Z,13Z,16Z)) (PMID 7545943); TG(18:3(6Z,9Z,12Z)/O-18:0/22:5(4Z,7Z,10Z,13Z,16Z)) (PMID 7545943); TG(18:3(6Z,9Z,12Z)/O-18:0/18:3(9Z,12Z,15Z)) (PMID 7545943); TG(18:3(6Z,9Z,12Z)/O-18:0/18:4(6Z,9Z,12Z,15Z)) (PMID 7545943); TG(18:3(6Z,9Z,12Z)/O-18:0/20:4(8Z,11Z,14Z,17Z)) (PMID 7545943); TG(18:3(6Z,9Z,12Z)/O-18:0/20:5(5Z,8Z,11Z,14Z,17Z)) (PMID 7545943); TG(18:3(6Z,9Z,12Z)/O-18:0/22:5(7Z,10Z,13Z,16Z,19Z)) (PMID 7545943); TG(18:3(6Z,9Z,12Z)/O-18:0/22:6(4Z,7Z,10Z,13Z,16Z,19Z)) (PMID 7545943); TG(20:2n6/14:0/20:2n6) (PMID 7545943); TG(20:2n6/14:0/20:3n6) (PMID 7545943); TG(20:2n6/14:0/20:4(5Z,8Z,11Z,14Z)) (PMID 7545943); TG(20:2n6/14:0/22:2(13Z,16Z)) (PMID 7545943); TG(20:2n6/14:0/22:4(7Z,10Z,13Z,16Z)) (PMID 7545943); TG(20:2n6/14:0/22:5(4Z,7Z,10Z,13Z,16Z)) (PMID 7545943); TG(20:2n6/14:0/18:3(9Z,12Z,15Z)) (PMID 7545943); TG(20:2n6/14:0/18:4(6Z,9Z,12Z,15Z)) (PMID 7545943); TG(20:2n6/14:0/20:4(8Z,11Z,14Z,17Z)) (PMID 7545943); TG(20:2n6/14:0/20:5(5Z,8Z,11Z,14Z,17Z)) (PMID 7545943); TG(20:2n6/14:0/22:5(7Z,10Z,13Z,16Z,19Z)) (PMID 7545943); TG(20:2n6/14:0/22:6(4Z,7Z,10Z,13Z,16Z,19Z)) (PMID 7545943); TG(20:2n6/14:0/O-18:0) (PMID 7545943); TG(20:2n6/15:0/20:2n6) (PMID 7545943); TG(20:2n6/15:0/20:3n6) (PMID 7545943); TG(20:2n6/15:0/20:4(5Z,8Z,11Z,14Z)) (PMID 7545943); TG(20:2n6/15:0/22:2(13Z,16Z)) (PMID 7545943); TG(20:2n6/15:0/22:4(7Z,10Z,13Z,16Z)) (PMID 7545943); TG(20:2n6/15:0/22:5(4Z,7Z,10Z,13Z,16Z)) (PMID 7545943); TG(20:2n6/15:0/18:3(9Z,12Z,15Z)) (PMID 7545943); TG(20:2n6/15:0/18:4(6Z,9Z,12Z,15Z)) (PMID 7545943); TG(20:2n6/15:0/20:4(8Z,11Z,14Z,17Z)) (PMID 7545943); TG(20:2n6/15:0/20:5(5Z,8Z,11Z,14Z,17Z)) (PMID 7545943); TG(20:2n6/15:0/22:5(7Z,10Z,13Z,16Z,19Z)) (PMID 7545943); TG(20:2n6/15:0/22:6(4Z,7Z,10Z,13Z,16Z,19Z)) (PMID 7545943); TG(20:2n6/15:0/O-18:0) (PMID 7545943); TG(20:2n6/16:0/20:2n6) (PMID 7545943); TG(20:2n6/16:0/20:3n6) (PMID 7545943); TG(20:2n6/16:0/20:4(5Z,8Z,11Z,14Z)) (PMID 7545943); TG(20:2n6/16:0/22:2(13Z,16Z)) (PMID 7545943); TG(20:2n6/16:0/22:4(7Z,10Z,13Z,16Z)) (PMID 7545943); TG(20:2n6/16:0/22:5(4Z,7Z,10Z,13Z,16Z)) (PMID 7545943); TG(20:2n6/16:0/18:3(9Z,12Z,15Z)) (PMID 7545943); TG(20:2n6/16:0/18:4(6Z,9Z,12Z,15Z)) (PMID 7545943); TG(20:2n6/16:0/20:4(8Z,11Z,14Z,17Z)) (PMID 7545943); TG(20:2n6/16:0/20:5(5Z,8Z,11Z,14Z,17Z)) (PMID 7545943); TG(20:2n6/16:0/22:5(7Z,10Z,13Z,16Z,19Z)) (PMID 7545943); TG(20:2n6/16:0/22:6(4Z,7Z,10Z,13Z,16Z,19Z)) (PMID 7545943); TG(20:2n6/16:0/O-18:0) (PMID 7545943); TG(20:2n6/18:0/20:2n6) (PMID 7545943); TG(20:2n6/18:0/20:3n6) (PMID 7545943); TG(20:2n6/18:0/20:4(5Z,8Z,11Z,14Z)) (PMID 7545943); TG(20:2n6/18:0/22:2(13Z,16Z)) (PMID 7545943); TG(20:2n6/18:0/22:4(7Z,10Z,13Z,16Z)) (PMID 7545943); TG(20:2n6/18:0/22:5(4Z,7Z,10Z,13Z,16Z)) (PMID 7545943); TG(20:2n6/18:0/18:3(9Z,12Z,15Z)) (PMID 7545943); TG(20:2n6/18:0/18:4(6Z,9Z,12Z,15Z)) (PMID 7545943); TG(20:2n6/18:0/20:4(8Z,11Z,14Z,17Z)) (PMID 7545943); TG(20:2n6/18:0/20:5(5Z,8Z,11Z,14Z,17Z)) (PMID 7545943); TG(20:2n6/18:0/22:5(7Z,10Z,13Z,16Z,19Z)) (PMID 7545943); TG(20:2n6/18:0/22:6(4Z,7Z,10Z,13Z,16Z,19Z)) (PMID 7545943); TG(20:2n6/18:0/O-18:0) (PMID 7545943); TG(20:2n6/20:0/20:2n6) (PMID 7545943); TG(20:2n6/20:0/20:3n6) (PMID 7545943); TG(20:2n6/20:0/20:4(5Z,8Z,11Z,14Z)) (PMID 7545943); TG(20:2n6/20:0/22:2(13Z,16Z)) (PMID 7545943); TG(20:2n6/20:0/22:4(7Z,10Z,13Z,16Z)) (PMID 7545943); TG(20:2n6/20:0/22:5(4Z,7Z,10Z,13Z,16Z)) (PMID 7545943); TG(20:2n6/20:0/18:3(9Z,12Z,15Z)) (PMID 7545943); TG(20:2n6/20:0/18:4(6Z,9Z,12Z,15Z)) (PMID 7545943); TG(20:2n6/20:0/20:4(8Z,11Z,14Z,17Z)) (PMID 7545943); TG(20:2n6/20:0/20:5(5Z,8Z,11Z,14Z,17Z)) (PMID 7545943); TG(20:2n6/20:0/22:5(7Z,10Z,13Z,16Z,19Z)) (PMID 7545943); TG(20:2n6/20:0/22:6(4Z,7Z,10Z,13Z,16Z,19Z)) (PMID 7545943); TG(20:2n6/20:0/O-18:0) (PMID 7545943); TG(20:2n6/22:0/20:2n6) (PMID 7545943); TG(20:2n6/22:0/20:3n6) (PMID 7545943); TG(20:2n6/22:0/20:4(5Z,8Z,11Z,14Z)) (PMID 7545943); TG(20:2n6/22:0/22:2(13Z,16Z)) (PMID 7545943); TG(20:2n6/22:0/22:4(7Z,10Z,13Z,16Z)) (PMID 7545943); TG(20:2n6/22:0/22:5(4Z,7Z,10Z,13Z,16Z)) (PMID 7545943); TG(20:2n6/22:0/18:3(9Z,12Z,15Z)) (PMID 7545943); TG(20:2n6/22:0/18:4(6Z,9Z,12Z,15Z)) (PMID 7545943); TG(20:2n6/22:0/20:4(8Z,11Z,14Z,17Z)) (PMID 7545943); TG(20:2n6/22:0/20:5(5Z,8Z,11Z,14Z,17Z)) (PMID 7545943); TG(20:2n6/22:0/22:5(7Z,10Z,13Z,16Z,19Z)) (PMID 7545943); TG(20:2n6/22:0/22:6(4Z,7Z,10Z,13Z,16Z,19Z)) (PMID 7545943); TG(20:2n6/22:0/O-18:0) (PMID 7545943); TG(20:2n6/24:0/20:2n6) (PMID 7545943); TG(20:2n6/24:0/20:3n6) (PMID 7545943); TG(20:2n6/24:0/20:4(5Z,8Z,11Z,14Z)) (PMID 7545943); TG(20:2n6/24:0/22:2(13Z,16Z)) (PMID 7545943); TG(20:2n6/24:0/22:4(7Z,10Z,13Z,16Z)) (PMID 7545943); TG(20:2n6/24:0/22:5(4Z,7Z,10Z,13Z,16Z)) (PMID 7545943); TG(20:2n6/24:0/18:3(9Z,12Z,15Z)) (PMID 7545943); TG(20:2n6/24:0/18:4(6Z,9Z,12Z,15Z)) (PMID 7545943); TG(20:2n6/24:0/20:4(8Z,11Z,14Z,17Z)) (PMID 7545943); TG(20:2n6/24:0/20:5(5Z,8Z,11Z,14Z,17Z)) (PMID 7545943); TG(20:2n6/24:0/22:5(7Z,10Z,13Z,16Z,19Z)) (PMID 7545943); TG(20:2n6/24:0/22:6(4Z,7Z,10Z,13Z,16Z,19Z)) (PMID 7545943); TG(20:2n6/24:0/O-18:0) (PMID 7545943); TG(20:2n6/14:1(9Z)/20:2n6) (PMID 7545943); TG(20:2n6/14:1(9Z)/20:3n6) (PMID 7545943); TG(20:2n6/14:1(9Z)/20:4(5Z,8Z,11Z,14Z)) (PMID 7545943); TG(20:2n6/14:1(9Z)/22:2(13Z,16Z)) (PMID 7545943); TG(20:2n6/14:1(9Z)/22:4(7Z,10Z,13Z,16Z)) (PMID 7545943); TG(20:2n6/14:1(9Z)/22:5(4Z,7Z,10Z,13Z,16Z)) (PMID 7545943); TG(20:2n6/14:1(9Z)/18:3(9Z,12Z,15Z)) (PMID 7545943); TG(20:2n6/14:1(9Z)/18:4(6Z,9Z,12Z,15Z)) (PMID 7545943); TG(20:2n6/14:1(9Z)/20:4(8Z,11Z,14Z,17Z)) (PMID 7545943); TG(20:2n6/14:1(9Z)/20:5(5Z,8Z,11Z,14Z,17Z)) (PMID 7545943); TG(20:2n6/14:1(9Z)/22:5(7Z,10Z,13Z,16Z,19Z)) (PMID 7545943); TG(20:2n6/14:1(9Z)/22:6(4Z,7Z,10Z,13Z,16Z,19Z)) (PMID 7545943); TG(20:2n6/14:1(9Z)/O-18:0) (PMID 7545943); TG(20:2n6/16:1(9Z)/20:2n6) (PMID 7545943); TG(20:2n6/16:1(9Z)/20:3n6) (PMID 7545943); TG(20:2n6/16:1(9Z)/20:4(5Z,8Z,11Z,14Z)) (PMID 7545943); TG(20:2n6/16:1(9Z)/22:2(13Z,16Z)) (PMID 7545943); TG(20:2n6/16:1(9Z)/22:4(7Z,10Z,13Z,16Z)) (PMID 7545943); TG(20:2n6/16:1(9Z)/22:5(4Z,7Z,10Z,13Z,16Z)) (PMID 7545943); TG(20:2n6/16:1(9Z)/18:3(9Z,12Z,15Z)) (PMID 7545943); TG(20:2n6/16:1(9Z)/18:4(6Z,9Z,12Z,15Z)) (PMID 7545943); TG(20:2n6/16:1(9Z)/20:4(8Z,11Z,14Z,17Z)) (PMID 7545943); TG(20:2n6/16:1(9Z)/20:5(5Z,8Z,11Z,14Z,17Z)) (PMID 7545943); TG(20:2n6/16:1(9Z)/22:5(7Z,10Z,13Z,16Z,19Z)) (PMID 7545943); TG(20:2n6/16:1(9Z)/22:6(4Z,7Z,10Z,13Z,16Z,19Z)) (PMID 7545943); TG(20:2n6/16:1(9Z)/O-18:0) (PMID 7545943); TG(20:2n6/18:1(11Z)/20:2n6) (PMID 7545943); TG(20:2n6/18:1(11Z)/20:3n6) (PMID 7545943); TG(20:2n6/18:1(11Z)/20:4(5Z,8Z,11Z,14Z)) (PMID 7545943); TG(20:2n6/18:1(11Z)/22:2(13Z,16Z)) (PMID 7545943); TG(20:2n6/18:1(11Z)/22:4(7Z,10Z,13Z,16Z)) (PMID 7545943); TG(20:2n6/18:1(11Z)/22:5(4Z,7Z,10Z,13Z,16Z)) (PMID 7545943); TG(20:2n6/18:1(11Z)/18:3(9Z,12Z,15Z)) (PMID 7545943); TG(20:2n6/18:1(11Z)/18:4(6Z,9Z,12Z,15Z)) (PMID 7545943); TG(20:2n6/18:1(11Z)/20:4(8Z,11Z,14Z,17Z)) (PMID 7545943); TG(20:2n6/18:1(11Z)/20:5(5Z,8Z,11Z,14Z,17Z)) (PMID 7545943); TG(20:2n6/18:1(11Z)/22:5(7Z,10Z,13Z,16Z,19Z)) (PMID 7545943); TG(20:2n6/18:1(11Z)/22:6(4Z,7Z,10Z,13Z,16Z,19Z)) (PMID 7545943); TG(20:2n6/18:1(11Z)/O-18:0) (PMID 7545943); TG(20:2n6/18:1(9Z)/20:2n6) (PMID 7545943); TG(20:2n6/18:1(9Z)/20:3n6) (PMID 7545943); TG(20:2n6/18:1(9Z)/20:4(5Z,8Z,11Z,14Z)) (PMID 7545943); TG(20:2n6/18:1(9Z)/22:2(13Z,16Z)) (PMID 7545943); TG(20:2n6/18:1(9Z)/22:4(7Z,10Z,13Z,16Z)) (PMID 7545943); TG(20:2n6/18:1(9Z)/22:5(4Z,7Z,10Z,13Z,16Z)) (PMID 7545943); TG(20:2n6/18:1(9Z)/18:3(9Z,12Z,15Z)) (PMID 7545943); TG(20:2n6/18:1(9Z)/18:4(6Z,9Z,12Z,15Z)) (PMID 7545943); TG(20:2n6/18:1(9Z)/20:4(8Z,11Z,14Z,17Z)) (PMID 7545943); TG(20:2n6/18:1(9Z)/20:5(5Z,8Z,11Z,14Z,17Z)) (PMID 7545943); TG(20:2n6/18:1(9Z)/22:5(7Z,10Z,13Z,16Z,19Z)) (PMID 7545943); TG(20:2n6/18:1(9Z)/22:6(4Z,7Z,10Z,13Z,16Z,19Z)) (PMID 7545943); TG(20:2n6/18:1(9Z)/O-18:0) (PMID 7545943); TG(20:2n6/20:1(11Z)/20:2n6) (PMID 7545943); TG(20:2n6/20:1(11Z)/20:3n6) (PMID 7545943); TG(20:2n6/20:1(11Z)/20:4(5Z,8Z,11Z,14Z)) (PMID 7545943); TG(20:2n6/20:1(11Z)/22:2(13Z,16Z)) (PMID 7545943); TG(20:2n6/20:1(11Z)/22:4(7Z,10Z,13Z,16Z)) (PMID 7545943); TG(20:2n6/20:1(11Z)/22:5(4Z,7Z,10Z,13Z,16Z)) (PMID 7545943); TG(20:2n6/20:1(11Z)/18:3(9Z,12Z,15Z)) (PMID 7545943); TG(20:2n6/20:1(11Z)/18:4(6Z,9Z,12Z,15Z)) (PMID 7545943); TG(20:2n6/20:1(11Z)/20:4(8Z,11Z,14Z,17Z)) (PMID 7545943); TG(20:2n6/20:1(11Z)/20:5(5Z,8Z,11Z,14Z,17Z)) (PMID 7545943); TG(20:2n6/20:1(11Z)/22:5(7Z,10Z,13Z,16Z,19Z)) (PMID 7545943); TG(20:2n6/20:1(11Z)/22:6(4Z,7Z,10Z,13Z,16Z,19Z)) (PMID 7545943); TG(20:2n6/20:1(11Z)/O-18:0) (PMID 7545943); TG(20:2n6/20:3(5Z,8Z,11Z)/20:2n6) (PMID 7545943); TG(20:2n6/20:3(5Z,8Z,11Z)/20:3n6) (PMID 7545943); TG(20:2n6/20:3(5Z,8Z,11Z)/20:4(5Z,8Z,11Z,14Z)) (PMID 7545943); TG(20:2n6/20:3(5Z,8Z,11Z)/22:2(13Z,16Z)) (PMID 7545943); TG(20:2n6/20:3(5Z,8Z,11Z)/22:4(7Z,10Z,13Z,16Z)) (PMID 7545943); TG(20:2n6/20:3(5Z,8Z,11Z)/22:5(4Z,7Z,10Z,13Z,16Z)) (PMID 7545943); TG(20:2n6/20:3(5Z,8Z,11Z)/18:3(9Z,12Z,15Z)) (PMID 7545943); TG(20:2n6/20:3(5Z,8Z,11Z)/18:4(6Z,9Z,12Z,15Z)) (PMID 7545943); TG(20:2n6/20:3(5Z,8Z,11Z)/20:4(8Z,11Z,14Z,17Z)) (PMID 7545943); TG(20:2n6/20:3(5Z,8Z,11Z)/20:5(5Z,8Z,11Z,14Z,17Z)) (PMID 7545943); TG(20:2n6/20:3(5Z,8Z,11Z)/22:5(7Z,10Z,13Z,16Z,19Z)) (PMID 7545943); TG(20:2n6/20:3(5Z,8Z,11Z)/22:6(4Z,7Z,10Z,13Z,16Z,19Z)) (PMID 7545943); TG(20:2n6/20:3(5Z,8Z,11Z)/O-18:0) (PMID 7545943); TG(20:2n6/22:1(13Z)/20:2n6) (PMID 7545943); TG(20:2n6/22:1(13Z)/20:3n6) (PMID 7545943); TG(20:2n6/22:1(13Z)/20:4(5Z,8Z,11Z,14Z)) (PMID 7545943); TG(20:2n6/22:1(13Z)/22:2(13Z,16Z)) (PMID 7545943); TG(20:2n6/22:1(13Z)/22:4(7Z,10Z,13Z,16Z)) (PMID 7545943); TG(20:2n6/22:1(13Z)/22:5(4Z,7Z,10Z,13Z,16Z)) (PMID 7545943); TG(20:2n6/22:1(13Z)/18:3(9Z,12Z,15Z)) (PMID 7545943); TG(20:2n6/22:1(13Z)/18:4(6Z,9Z,12Z,15Z)) (PMID 7545943); TG(20:2n6/22:1(13Z)/20:4(8Z,11Z,14Z,17Z)) (PMID 7545943); TG(20:2n6/22:1(13Z)/20:5(5Z,8Z,11Z,14Z,17Z)) (PMID 7545943); TG(20:2n6/22:1(13Z)/22:5(7Z,10Z,13Z,16Z,19Z)) (PMID 7545943); TG(20:2n6/22:1(13Z)/22:6(4Z,7Z,10Z,13Z,16Z,19Z)) (PMID 7545943); TG(20:2n6/22:1(13Z)/O-18:0) (PMID 7545943); TG(20:2n6/24:1(15Z)/20:2n6) (PMID 7545943); TG(20:2n6/24:1(15Z)/20:3n6) (PMID 7545943); TG(20:2n6/24:1(15Z)/20:4(5Z,8Z,11Z,14Z)) (PMID 7545943); TG(20:2n6/24:1(15Z)/22:2(13Z,16Z)) (PMID 7545943); TG(20:2n6/24:1(15Z)/22:4(7Z,10Z,13Z,16Z)) (PMID 7545943); TG(20:2n6/24:1(15Z)/22:5(4Z,7Z,10Z,13Z,16Z)) (PMID 7545943); TG(20:2n6/24:1(15Z)/18:3(9Z,12Z,15Z)) (PMID 7545943); TG(20:2n6/24:1(15Z)/18:4(6Z,9Z,12Z,15Z)) (PMID 7545943); TG(20:2n6/24:1(15Z)/20:4(8Z,11Z,14Z,17Z)) (PMID 7545943); TG(20:2n6/24:1(15Z)/20:5(5Z,8Z,11Z,14Z,17Z)) (PMID 7545943); TG(20:2n6/24:1(15Z)/22:5(7Z,10Z,13Z,16Z,19Z)) (PMID 7545943); TG(20:2n6/24:1(15Z)/22:6(4Z,7Z,10Z,13Z,16Z,19Z)) (PMID 7545943); TG(20:2n6/24:1(15Z)/O-18:0) (PMID 7545943); TG(20:2n6/18:2(9Z,12Z)/20:2n6) (PMID 7545943); TG(20:2n6/18:2(9Z,12Z)/20:3n6) (PMID 7545943); TG(20:2n6/18:2(9Z,12Z)/20:4(5Z,8Z,11Z,14Z)) (PMID 7545943); TG(20:2n6/18:2(9Z,12Z)/22:2(13Z,16Z)) (PMID 7545943); TG(20:2n6/18:2(9Z,12Z)/22:4(7Z,10Z,13Z,16Z)) (PMID 7545943); TG(20:2n6/18:2(9Z,12Z)/22:5(4Z,7Z,10Z,13Z,16Z)) (PMID 7545943); TG(20:2n6/18:2(9Z,12Z)/18:3(9Z,12Z,15Z)) (PMID 7545943); TG(20:2n6/18:2(9Z,12Z)/18:4(6Z,9Z,12Z,15Z)) (PMID 7545943); TG(20:2n6/18:2(9Z,12Z)/20:4(8Z,11Z,14Z,17Z)) (PMID 7545943); TG(20:2n6/18:2(9Z,12Z)/20:5(5Z,8Z,11Z,14Z,17Z)) (PMID 7545943); TG(20:2n6/18:2(9Z,12Z)/22:5(7Z,10Z,13Z,16Z,19Z)) (PMID 7545943); TG(20:2n6/18:2(9Z,12Z)/22:6(4Z,7Z,10Z,13Z,16Z,19Z)) (PMID 7545943); TG(20:2n6/18:2(9Z,12Z)/O-18:0) (PMID 7545943); TG(20:2n6/18:3(6Z,9Z,12Z)/20:2n6) (PMID 7545943); TG(20:2n6/18:3(6Z,9Z,12Z)/20:3n6) (PMID 7545943); TG(20:2n6/18:3(6Z,9Z,12Z)/20:4(5Z,8Z,11Z,14Z)) (PMID 7545943); TG(20:2n6/18:3(6Z,9Z,12Z)/22:2(13Z,16Z)) (PMID 7545943); TG(20:2n6/18:3(6Z,9Z,12Z)/22:4(7Z,10Z,13Z,16Z)) (PMID 7545943); TG(20:2n6/18:3(6Z,9Z,12Z)/22:5(4Z,7Z,10Z,13Z,16Z)) (PMID 7545943); TG(20:2n6/18:3(6Z,9Z,12Z)/18:3(9Z,12Z,15Z)) (PMID 7545943); TG(20:2n6/18:3(6Z,9Z,12Z)/18:4(6Z,9Z,12Z,15Z)) (PMID 7545943); TG(20:2n6/18:3(6Z,9Z,12Z)/20:4(8Z,11Z,14Z,17Z)) (PMID 7545943); TG(20:2n6/18:3(6Z,9Z,12Z)/20:5(5Z,8Z,11Z,14Z,17Z)) (PMID 7545943); TG(20:2n6/18:3(6Z,9Z,12Z)/22:5(7Z,10Z,13Z,16Z,19Z)) (PMID 7545943); TG(20:2n6/18:3(6Z,9Z,12Z)/22:6(4Z,7Z,10Z,13Z,16Z,19Z)) (PMID 7545943); TG(20:2n6/18:3(6Z,9Z,12Z)/O-18:0) (PMID 7545943); TG(20:2n6/20:2n6/20:2n6) (PMID 7545943); TG(20:2n6/20:2n6/20:3n6) (PMID 7545943); TG(20:2n6/20:2n6/20:4(5Z,8Z,11Z,14Z)) (PMID 7545943); TG(20:2n6/20:2n6/22:2(13Z,16Z)) (PMID 7545943); TG(20:2n6/20:2n6/22:4(7Z,10Z,13Z,16Z)) (PMID 7545943); TG(20:2n6/20:2n6/22:5(4Z,7Z,10Z,13Z,16Z)) (PMID 7545943); TG(20:2n6/20:2n6/18:3(9Z,12Z,15Z)) (PMID 7545943); TG(20:2n6/20:2n6/18:4(6Z,9Z,12Z,15Z)) (PMID 7545943); TG(20:2n6/20:2n6/20:4(8Z,11Z,14Z,17Z)) (PMID 7545943); TG(20:2n6/20:2n6/20:5(5Z,8Z,11Z,14Z,17Z)) (PMID 7545943); TG(20:2n6/20:2n6/22:5(7Z,10Z,13Z,16Z,19Z)) (PMID 7545943); TG(20:2n6/20:2n6/22:6(4Z,7Z,10Z,13Z,16Z,19Z)) (PMID 7545943); TG(20:2n6/20:2n6/O-18:0) (PMID 7545943); TG(20:2n6/20:3n6/20:2n6) (PMID 7545943); TG(20:2n6/20:3n6/20:3n6) (PMID 7545943); TG(20:2n6/20:3n6/20:4(5Z,8Z,11Z,14Z)) (PMID 7545943); TG(20:2n6/20:3n6/22:2(13Z,16Z)) (PMID 7545943); TG(20:2n6/20:3n6/22:4(7Z,10Z,13Z,16Z)) (PMID 7545943); TG(20:2n6/20:3n6/22:5(4Z,7Z,10Z,13Z,16Z)) (PMID 7545943); TG(20:2n6/20:3n6/18:3(9Z,12Z,15Z)) (PMID 7545943); TG(20:2n6/20:3n6/18:4(6Z,9Z,12Z,15Z)) (PMID 7545943); TG(20:2n6/20:3n6/20:4(8Z,11Z,14Z,17Z)) (PMID 7545943); TG(20:2n6/20:3n6/20:5(5Z,8Z,11Z,14Z,17Z)) (PMID 7545943); TG(20:2n6/20:3n6/22:5(7Z,10Z,13Z,16Z,19Z)) (PMID 7545943); TG(20:2n6/20:3n6/22:6(4Z,7Z,10Z,13Z,16Z,19Z)) (PMID 7545943); TG(20:2n6/20:3n6/O-18:0) (PMID 7545943); TG(20:2n6/20:4(5Z,8Z,11Z,14Z)/20:2n6) (PMID 7545943); TG(20:2n6/20:4(5Z,8Z,11Z,14Z)/20:3n6) (PMID 7545943); TG(20:2n6/20:4(5Z,8Z,11Z,14Z)/20:4(5Z,8Z,11Z,14Z)) (PMID 7545943); TG(20:2n6/20:4(5Z,8Z,11Z,14Z)/22:2(13Z,16Z)) (PMID 7545943); TG(20:2n6/20:4(5Z,8Z,11Z,14Z)/22:4(7Z,10Z,13Z,16Z)) (PMID 7545943); TG(20:2n6/20:4(5Z,8Z,11Z,14Z)/22:5(4Z,7Z,10Z,13Z,16Z)) (PMID 7545943); TG(20:2n6/20:4(5Z,8Z,11Z,14Z)/18:3(9Z,12Z,15Z)) (PMID 7545943); TG(20:2n6/20:4(5Z,8Z,11Z,14Z)/18:4(6Z,9Z,12Z,15Z)) (PMID 7545943); TG(20:2n6/20:4(5Z,8Z,11Z,14Z)/20:4(8Z,11Z,14Z,17Z)) (PMID 7545943); TG(20:2n6/20:4(5Z,8Z,11Z,14Z)/20:5(5Z,8Z,11Z,14Z,17Z)) (PMID 7545943); TG(20:2n6/20:4(5Z,8Z,11Z,14Z)/22:5(7Z,10Z,13Z,16Z,19Z)) (PMID 7545943); TG(20:2n6/20:4(5Z,8Z,11Z,14Z)/22:6(4Z,7Z,10Z,13Z,16Z,19Z)) (PMID 7545943); TG(20:2n6/20:4(5Z,8Z,11Z,14Z)/O-18:0) (PMID 7545943); TG(20:2n6/22:2(13Z,16Z)/20:2n6) (PMID 7545943); TG(20:2n6/22:2(13Z,16Z)/20:3n6) (PMID 7545943); TG(20:2n6/22:2(13Z,16Z)/20:4(5Z,8Z,11Z,14Z)) (PMID 7545943); TG(20:2n6/22:2(13Z,16Z)/22:2(13Z,16Z)) (PMID 7545943); TG(20:2n6/22:2(13Z,16Z)/22:4(7Z,10Z,13Z,16Z)) (PMID 7545943); TG(20:2n6/22:2(13Z,16Z)/22:5(4Z,7Z,10Z,13Z,16Z)) (PMID 7545943); TG(20:2n6/22:2(13Z,16Z)/18:3(9Z,12Z,15Z)) (PMID 7545943); TG(20:2n6/22:2(13Z,16Z)/18:4(6Z,9Z,12Z,15Z)) (PMID 7545943); TG(20:2n6/22:2(13Z,16Z)/20:4(8Z,11Z,14Z,17Z)) (PMID 7545943); TG(20:2n6/22:2(13Z,16Z)/20:5(5Z,8Z,11Z,14Z,17Z)) (PMID 7545943); TG(20:2n6/22:2(13Z,16Z)/22:5(7Z,10Z,13Z,16Z,19Z)) (PMID 7545943); TG(20:2n6/22:2(13Z,16Z)/22:6(4Z,7Z,10Z,13Z,16Z,19Z)) (PMID 7545943); TG(20:2n6/22:2(13Z,16Z)/O-18:0) (PMID 7545943); TG(20:2n6/22:4(7Z,10Z,13Z,16Z)/20:2n6) (PMID 7545943); TG(20:2n6/22:4(7Z,10Z,13Z,16Z)/20:3n6) (PMID 7545943); TG(20:2n6/22:4(7Z,10Z,13Z,16Z)/20:4(5Z,8Z,11Z,14Z)) (PMID 7545943); TG(20:2n6/22:4(7Z,10Z,13Z,16Z)/22:2(13Z,16Z)) (PMID 7545943); TG(20:2n6/22:4(7Z,10Z,13Z,16Z)/22:4(7Z,10Z,13Z,16Z)) (PMID 7545943); TG(20:2n6/22:4(7Z,10Z,13Z,16Z)/22:5(4Z,7Z,10Z,13Z,16Z)) (PMID 7545943); TG(20:2n6/22:4(7Z,10Z,13Z,16Z)/18:3(9Z,12Z,15Z)) (PMID 7545943); TG(20:2n6/22:4(7Z,10Z,13Z,16Z)/18:4(6Z,9Z,12Z,15Z)) (PMID 7545943); TG(20:2n6/22:4(7Z,10Z,13Z,16Z)/20:4(8Z,11Z,14Z,17Z)) (PMID 7545943); TG(20:2n6/22:4(7Z,10Z,13Z,16Z)/20:5(5Z,8Z,11Z,14Z,17Z)) (PMID 7545943); TG(20:2n6/22:4(7Z,10Z,13Z,16Z)/22:5(7Z,10Z,13Z,16Z,19Z)) (PMID 7545943); TG(20:2n6/22:4(7Z,10Z,13Z,16Z)/22:6(4Z,7Z,10Z,13Z,16Z,19Z)) (PMID 7545943); TG(20:2n6/22:4(7Z,10Z,13Z,16Z)/O-18:0) (PMID 7545943); TG(20:2n6/22:5(4Z,7Z,10Z,13Z,16Z)/20:2n6) (PMID 7545943); TG(20:2n6/22:5(4Z,7Z,10Z,13Z,16Z)/20:3n6) (PMID 7545943); TG(20:2n6/22:5(4Z,7Z,10Z,13Z,16Z)/20:4(5Z,8Z,11Z,14Z)) (PMID 7545943); TG(20:2n6/22:5(4Z,7Z,10Z,13Z,16Z)/22:2(13Z,16Z)) (PMID 7545943); TG(20:2n6/22:5(4Z,7Z,10Z,13Z,16Z)/22:4(7Z,10Z,13Z,16Z)) (PMID 7545943); TG(20:2n6/22:5(4Z,7Z,10Z,13Z,16Z)/22:5(4Z,7Z,10Z,13Z,16Z)) (PMID 7545943); TG(20:2n6/22:5(4Z,7Z,10Z,13Z,16Z)/18:3(9Z,12Z,15Z)) (PMID 7545943); TG(20:2n6/22:5(4Z,7Z,10Z,13Z,16Z)/18:4(6Z,9Z,12Z,15Z)) (PMID 7545943); TG(20:2n6/22:5(4Z,7Z,10Z,13Z,16Z)/20:4(8Z,11Z,14Z,17Z)) (PMID 7545943); TG(20:2n6/22:5(4Z,7Z,10Z,13Z,16Z)/20:5(5Z,8Z,11Z,14Z,17Z)) (PMID 7545943); TG(20:2n6/22:5(4Z,7Z,10Z,13Z,16Z)/22:5(7Z,10Z,13Z,16Z,19Z)) (PMID 7545943); TG(20:2n6/22:5(4Z,7Z,10Z,13Z,16Z)/22:6(4Z,7Z,10Z,13Z,16Z,19Z)) (PMID 7545943); TG(20:2n6/22:5(4Z,7Z,10Z,13Z,16Z)/O-18:0) (PMID 7545943); TG(20:2n6/18:3(9Z,12Z,15Z)/20:2n6) (PMID 7545943); TG(20:2n6/18:3(9Z,12Z,15Z)/20:3n6) (PMID 7545943); TG(20:2n6/18:3(9Z,12Z,15Z)/20:4(5Z,8Z,11Z,14Z)) (PMID 7545943); TG(20:2n6/18:3(9Z,12Z,15Z)/22:2(13Z,16Z)) (PMID 7545943); TG(20:2n6/18:3(9Z,12Z,15Z)/22:4(7Z,10Z,13Z,16Z)) (PMID 7545943); TG(20:2n6/18:3(9Z,12Z,15Z)/22:5(4Z,7Z,10Z,13Z,16Z)) (PMID 7545943); TG(20:2n6/18:3(9Z,12Z,15Z)/18:3(9Z,12Z,15Z)) (PMID 7545943); TG(20:2n6/18:3(9Z,12Z,15Z)/18:4(6Z,9Z,12Z,15Z)) (PMID 7545943); TG(20:2n6/18:3(9Z,12Z,15Z)/20:4(8Z,11Z,14Z,17Z)) (PMID 7545943); TG(20:2n6/18:3(9Z,12Z,15Z)/20:5(5Z,8Z,11Z,14Z,17Z)) (PMID 7545943); TG(20:2n6/18:3(9Z,12Z,15Z)/22:5(7Z,10Z,13Z,16Z,19Z)) (PMID 7545943); TG(20:2n6/18:3(9Z,12Z,15Z)/22:6(4Z,7Z,10Z,13Z,16Z,19Z)) (PMID 7545943); TG(20:2n6/18:3(9Z,12Z,15Z)/O-18:0) (PMID 7545943); TG(20:2n6/18:4(6Z,9Z,12Z,15Z)/20:2n6) (PMID 7545943); TG(20:2n6/18:4(6Z,9Z,12Z,15Z)/20:3n6) (PMID 7545943); TG(20:2n6/18:4(6Z,9Z,12Z,15Z)/20:4(5Z,8Z,11Z,14Z)) (PMID 7545943); TG(20:2n6/18:4(6Z,9Z,12Z,15Z)/22:2(13Z,16Z)) (PMID 7545943); TG(20:2n6/18:4(6Z,9Z,12Z,15Z)/22:4(7Z,10Z,13Z,16Z)) (PMID 7545943); TG(20:2n6/18:4(6Z,9Z,12Z,15Z)/22:5(4Z,7Z,10Z,13Z,16Z)) (PMID 7545943); TG(20:2n6/18:4(6Z,9Z,12Z,15Z)/18:3(9Z,12Z,15Z)) (PMID 7545943); TG(20:2n6/18:4(6Z,9Z,12Z,15Z)/18:4(6Z,9Z,12Z,15Z)) (PMID 7545943); TG(20:2n6/18:4(6Z,9Z,12Z,15Z)/20:4(8Z,11Z,14Z,17Z)) (PMID 7545943); TG(20:2n6/18:4(6Z,9Z,12Z,15Z)/20:5(5Z,8Z,11Z,14Z,17Z)) (PMID 7545943); TG(20:2n6/18:4(6Z,9Z,12Z,15Z)/22:5(7Z,10Z,13Z,16Z,19Z)) (PMID 7545943); TG(20:2n6/18:4(6Z,9Z,12Z,15Z)/22:6(4Z,7Z,10Z,13Z,16Z,19Z)) (PMID 7545943); TG(20:2n6/18:4(6Z,9Z,12Z,15Z)/O-18:0) (PMID 7545943); TG(20:2n6/20:4(8Z,11Z,14Z,17Z)/20:2n6) (PMID 7545943); TG(20:2n6/20:4(8Z,11Z,14Z,17Z)/20:3n6) (PMID 7545943); TG(20:2n6/20:4(8Z,11Z,14Z,17Z)/20:4(5Z,8Z,11Z,14Z)) (PMID 7545943); TG(20:2n6/20:4(8Z,11Z,14Z,17Z)/22:2(13Z,16Z)) (PMID 7545943); TG(20:2n6/20:4(8Z,11Z,14Z,17Z)/22:4(7Z,10Z,13Z,16Z)) (PMID 7545943); TG(20:2n6/20:4(8Z,11Z,14Z,17Z)/22:5(4Z,7Z,10Z,13Z,16Z)) (PMID 7545943); TG(20:2n6/20:4(8Z,11Z,14Z,17Z)/18:3(9Z,12Z,15Z)) (PMID 7545943); TG(20:2n6/20:4(8Z,11Z,14Z,17Z)/18:4(6Z,9Z,12Z,15Z)) (PMID 7545943); TG(20:2n6/20:4(8Z,11Z,14Z,17Z)/20:4(8Z,11Z,14Z,17Z)) (PMID 7545943); TG(20:2n6/20:4(8Z,11Z,14Z,17Z)/20:5(5Z,8Z,11Z,14Z,17Z)) (PMID 7545943); TG(20:2n6/20:4(8Z,11Z,14Z,17Z)/22:5(7Z,10Z,13Z,16Z,19Z)) (PMID 7545943); TG(20:2n6/20:4(8Z,11Z,14Z,17Z)/22:6(4Z,7Z,10Z,13Z,16Z,19Z)) (PMID 7545943); TG(20:2n6/20:4(8Z,11Z,14Z,17Z)/O-18:0) (PMID 7545943); TG(20:2n6/20:5(5Z,8Z,11Z,14Z,17Z)/20:2n6) (PMID 7545943); TG(20:2n6/20:5(5Z,8Z,11Z,14Z,17Z)/20:3n6) (PMID 7545943); TG(20:2n6/20:5(5Z,8Z,11Z,14Z,17Z)/20:4(5Z,8Z,11Z,14Z)) (PMID 7545943); TG(20:2n6/20:5(5Z,8Z,11Z,14Z,17Z)/22:2(13Z,16Z)) (PMID 7545943); TG(20:2n6/20:5(5Z,8Z,11Z,14Z,17Z)/22:4(7Z,10Z,13Z,16Z)) (PMID 7545943); TG(20:2n6/20:5(5Z,8Z,11Z,14Z,17Z)/22:5(4Z,7Z,10Z,13Z,16Z)) (PMID 7545943); TG(20:2n6/20:5(5Z,8Z,11Z,14Z,17Z)/18:3(9Z,12Z,15Z)) (PMID 7545943); TG(20:2n6/20:5(5Z,8Z,11Z,14Z,17Z)/18:4(6Z,9Z,12Z,15Z)) (PMID 7545943); TG(20:2n6/20:5(5Z,8Z,11Z,14Z,17Z)/20:4(8Z,11Z,14Z,17Z)) (PMID 7545943); TG(20:2n6/20:5(5Z,8Z,11Z,14Z,17Z)/20:5(5Z,8Z,11Z,14Z,17Z)) (PMID 7545943); TG(20:2n6/20:5(5Z,8Z,11Z,14Z,17Z)/22:5(7Z,10Z,13Z,16Z,19Z)) (PMID 7545943); TG(20:2n6/20:5(5Z,8Z,11Z,14Z,17Z)/22:6(4Z,7Z,10Z,13Z,16Z,19Z)) (PMID 7545943)